Path2Models BMID000000142748: Glycerophospholipid metabolism
Organism: Enterococcus hirae (strain ATCC 9790 / DSM 20160 / JCM 8729 / LMG 6399 / NBRC 3181 / NCIMB 6459 / NCDO 1258)
13 reactions and 13 genes.
The model assigns no subsystems; reactions are grouped by the KEGG pathway of their KEGG reaction, so a group may be only a fragment of its pathway. Arrows are two-way because the pipeline did not curate directions.

1. sn-Glycero-3-phosphoethanolamine glycerophosphohydrolase (MNXR2803_i), EC 3.1.4.2, 3.1.4.46
   H2O + sn-glycero-3-phosphoethanolamine zwitterion ⇌ H(+) + ethanolamine + sn-glycerol 3-phosphate(2-)  (intracellular)
   Genes: EHR_07830 or EHR_09910

2. acyl-CoA:sn-glycerol-3-phosphate 1-O-acyltransferase (MNXR6027_i), EC 2.3.1.15
   CoA + 1-acyl-sn-glycerol 3-phosphate ⇌ acyl-CoA + sn-glycerol 3-phosphate(2-)  (intracellular)
   Genes: EHR_04355 or EHR_13340

3. acyl-CoA:1-acyl-sn-glycerol-3-phosphate 2-O-acyltransferase (MNXR7806_i), EC 2.3.1.51
   a 1,2-diacylglycerol-3-phosphate + CoA ⇌ 1-acyl-sn-glycerol 3-phosphate + acyl-CoA  (intracellular)
   Genes: EHR_06785

4. sn-Glycerol-3-phosphate:NAD+ 2-oxidoreductase (MNXR2438_i), EC 1.1.1.261, 1.1.1.8, 1.1.1.94
   H(+) + NADH(2-) + glycerone phosphate ⇌ sn-glycerol 3-phosphate(2-) + NAD(+)  (intracellular)
   Genes: EHR_07470 or EHR_08700

5. sn-Glycerol-3-phosphate:NADP+ 2-oxidoreductase (MNXR2439_i), EC 1.1.1.261, 1.1.1.94
   H(+) + NADPH + glycerone phosphate ⇌ NADP(+) + sn-glycerol 3-phosphate(2-)  (intracellular)
   Genes: EHR_07470 or EHR_08700

6. sn-Glycero-3-phosphocholine glycerophosphohydrolase (MNXR2802_i), EC 3.1.4.2, 3.1.4.46
   H2O + L-alpha-glycerophosphocholine ⇌ H(+) + sn-glycerol 3-phosphate(2-) + choline  (intracellular)
   Genes: EHR_07830 or EHR_09910

7. CDP-diacylglycerol:sn-glycerol-3-phosphate 3-phosphatidyltransferase (MNXR1099_i), EC 2.7.8.5
   H(+) + CMP + 3-(3-sn-phosphatidyl)-sn-glycerol 1-phosphate ⇌ a CDP-diacylglycerol + sn-glycerol 3-phosphate(2-)  (intracellular)
   Genes: EHR_05545 or EHR_06345

8. CTP:phosphatidate cytidyltransferase (MNXR5890_i), EC 2.7.7.41
   H(+) + diphosphate(3-) + a CDP-diacylglycerol ⇌ H(+) + a 1,2-diacylglycerol-3-phosphate + CTP(3-)  (intracellular)
   Genes: EHR_10270

9. ATP:1,2-diacylglycerol 3-phosphotransferase (MNXR1417_i), EC 2.7.1.107
   H(+) + a 1,2-diacylglycerol-3-phosphate + ADP ⇌ ATP + 1,2-diacyl-sn-glycerol  (intracellular)
   Genes: EHR_08865

10. 1,2-diacyl-sn-glycerol 3-phosphate phosphohydrolase (MNXR4097_i), EC 3.1.3.4, 3.1.3.81
   1,2-diacyl-sn-glycerol + phosphate ⇌ a 1,2-diacylglycerol-3-phosphate + H2O  (intracellular)
   Genes: EHR_08865

11. CTP:1,2-diacyl-sn-glycerol 3-phosphotransferase (MNXR61271_i), EC 2.7.1.174
   H(+) + a 1,2-diacylglycerol-3-phosphate + CDP ⇌ 1,2-diacyl-sn-glycerol + CTP(3-)  (intracellular)
   Genes: EHR_08865

12. CDP-diacylglycerol:phosphatidylglycerol 3-phosphatidyltransferase (MNXR59314_i), EC 2.7.8.-, 2.7.8.5
   H(+) + CMP + a cardiolipin ⇌ a CDP-diacylglycerol + sn-glycerol 3-phosphate(2-)  (intracellular)
   Genes: EHR_08630 or EHR_13770

13. R07390 (MNXR56282_i), EC 2.7.8.-
   alditol + a cardiolipin ⇌ 2 sn-glycerol 3-phosphate(2-)  (intracellular)
   Genes: EHR_08630 or EHR_13770

Genes: EHR_06785, EHR_04355, EHR_13340, EHR_08865, EHR_07830, EHR_09910, EHR_07470, EHR_08700, EHR_10270, EHR_05545, EHR_06345, EHR_08630, EHR_13770